P3_F11 (Mvgnu/glyclact): Alternate Carbon Metabolism
Organism: an organism or community that the file does not name
96 reactions and 81 genes.
The model file names no subsystems; reactions are grouped by the subsystem or pathway that their identifiers have in BiGG, VMH, KEGG or MetaCyc, so a group may be only a fragment of its pathway.

1. 1,3-propanediol dehydrogenase
   3-Hydroxypropanal + H+ + NADPH ⇌ 1,3-Propanediol + NADP+  (cytosol)
   Genes: GDKLPKPP_01639

2. 2-dehydro-D-gluconate reductase (NADH)
   2-Dehydro-D-gluconate + H+ + NADH → D-Gluconate + NAD+  (cytosol)
   Genes: GDKLPKPP_01935

3. 2-dehydro-D-gluconate reductase (NADPH), EC 1.1.1.215
   2-Dehydro-D-gluconate + H+ + NADPH → D-Gluconate + NADP+  (cytosol)
   Genes: GDKLPKPP_01935

4. Arbutin 6-phosphate glucohydrolase, EC 3.2.1.86
   Arbutin 6-phosphate + H2O → D-Glucose 6-phosphate + Hydroquinone  (cytosol)
   Genes: GDKLPKPP_02552 or GDKLPKPP_03123 or GDKLPKPP_03543

5. Phosphoglucomutase, EC 5.4.2.2, 5.4.2.5, 5.4.2.8
   D-Glucose 1-phosphate ⇌ D-Glucose 6-phosphate  (cytosol)
   Genes: GDKLPKPP_02269

6. Acetyl-CoA:acetoacetyl-CoA transferase, EC 2.8.3.8, 2.8.3.9
   Acetoacetate + Acetyl-CoA → Acetoacetyl-CoA + Acetate  (cytosol)
   Genes: GDKLPKPP_03412 or (GDKLPKPP_03412 and GDKLPKPP_03413)

7. N-acetylmuramate 6-phosphate hydrolase, EC 4.2.1.126
   N-acetylmuramate 6-phosphate + H2O → N-Acetyl-D-glucosamine 6-phosphate + D-Lactate  (cytosol)
   Genes: GDKLPKPP_02258

8. N-acetylglucosamine-6-phosphate deacetylase, EC 3.5.1.25
   N-Acetyl-D-glucosamine 6-phosphate + H2O → Acetate + D-Glucosamine 6-phosphate  (cytosol)
   Genes: GDKLPKPP_03648

9. Glucosamine-6-phosphate deaminase, EC 3.5.99.6
   D-Glucosamine 6-phosphate + H2O → D-Fructose 6-phosphate + Ammonium  (cytosol)
   Genes: GDKLPKPP_03649

10. D-fructose 6-phosphate phosphatase
   D-Fructose 6-phosphate + H2O → D-Fructose + Phosphate  (cytosol)
   Genes: GDKLPKPP_02457 or GDKLPKPP_02957

11. Hexokinase (D-fructose:ATP), EC 2.7.1.1, 2.7.1.4
   ATP + D-Fructose → ADP + D-Fructose 6-phosphate + H+  (cytosol)
   Genes: GDKLPKPP_01835

12. Mannitol-1-phosphate 5-dehydrogenase, EC 1.1.1.17
   D-Mannitol 1-phosphate + NAD+ ⇌ D-Fructose 6-phosphate + H+ + NADH  (cytosol)
   Genes: GDKLPKPP_02819

13. Mannose-6-phosphate isomerase, EC 5.3.1.8
   D-Mannose 6-phosphate ⇌ D-Fructose 6-phosphate  (cytosol)
   Genes: GDKLPKPP_03003

14. Xylose isomerase, EC 5.3.1.5
   D-Glucose ⇌ D-Fructose  (cytosol)
   Genes: GDKLPKPP_01963

15. N-acetylmannosamine 6-phosphate epimerase, EC 5.1.3.9
   N-Acetyl-D-mannosamine 6-phosphate ⇌ N-Acetyl-D-glucosamine 6-phosphate  (cytosol)

16. Adenosine hydrolase, EC 3.2.2.1, 3.2.2.7, 3.2.2.8
   Adenosine + H2O → Adenine + D-Ribose  (cytosol)
   Genes: GDKLPKPP_03180 or GDKLPKPP_03434

17. Ribokinase, EC 2.7.1.15
   ATP + D-Ribose → ADP + H+ + Alpha-D-Ribose 5-phosphate  (cytosol)
   Genes: GDKLPKPP_02974

18. Phosphopentomutase, EC 5.4.2.2, 5.4.2.7
   Alpha-D-Ribose 1-phosphate ⇌ Alpha-D-Ribose 5-phosphate  (cytosol)
   Genes: GDKLPKPP_02224

19. Ribose 5-phosphate phosphatase
   H2O + Alpha-D-Ribose 5-phosphate → Phosphate + D-Ribose  (cytosol)
   Genes: GDKLPKPP_01362 or GDKLPKPP_02457

20. Alcohol dehydrogenase (methanol), EC 1.1.1.244
   Methanol + NAD+ ⇌ Formaldehyde + H+ + NADH  (cytosol)
   Genes: GDKLPKPP_00580 or GDKLPKPP_01810

21. Alcohol dehydrogenase (glycerol), EC 1.1.1.21, 1.1.1.72
   D-Glyceraldehyde + H+ + NADH ⇌ Glycerol + NAD+  (cytosol)
   Genes: GDKLPKPP_00580 or GDKLPKPP_01299

22. Glycerol dehydrogenase, EC 1.1.1.6
   Glycerol + NAD+ → Dihydroxyacetone + H+ + NADH  (cytosol)
   Genes: GDKLPKPP_02329

23. Dihydroxyacetone phosphotransferase, EC 2.7.1.121
   Dihydroxyacetone + Phosphoenolpyruvate → Dihydroxyacetone phosphate + Pyruvate  (cytosol)
   Genes: GDKLPKPP_03624

24. Alkaline phosphatase, EC 3.1.3.1, 3.1.3.2
   Dihydroxyacetone phosphate + H2O → Dihydroxyacetone + Phosphate  (cytosol)
   Genes: GDKLPKPP_00838 or GDKLPKPP_03482

25. Tagatose-bisphosphate aldolase, EC 4.1.2.40
   D-Tagatose 1,6-biphosphate ⇌ Dihydroxyacetone phosphate + Glyceraldehyde 3-phosphate  (cytosol)
   Genes: GDKLPKPP_03516

26. Methylisocitrate lyase, EC 4.1.3.30
   Methylisocitrate ⇌ Pyruvate + Succinate  (cytosol)
   Genes: GDKLPKPP_01981

27. Glycerol kinase, EC 2.7.1.30
   ATP + Glycerol → ADP + Glycerol 3-phosphate + H+  (cytosol)
   Genes: GDKLPKPP_00849

28. Glycerol-3-phosphatase, EC 3.1.3.2, 3.1.3.21
   Glycerol 3-phosphate + H2O → Glycerol + Phosphate  (cytosol)
   Genes: GDKLPKPP_01362

29. Alcohol dehydrogenase (butanol), EC 1.1.1.-
   Butanol + NAD+ ⇌ Butanal + H+ + NADH  (cytosol)
   Genes: GDKLPKPP_01299 or GDKLPKPP_01810

30. Aldehyde dehydrogenase (butanal, NAD)
   Butanal + H2O + NAD+ → Butyrate (n-C4:0) + 2 H+ + NADH  (cytosol)
   Genes: GDKLPKPP_01994

31. Acetyl-CoA:butyrate-CoA transferase, EC 2.8.3.8
   Acetyl-CoA + Butyrate (n-C4:0) → Acetate + Butanoyl-CoA  (cytosol)
   Genes: GDKLPKPP_03412 or GDKLPKPP_03413 or (GDKLPKPP_03412 and GDKLPKPP_03413)

32. Aldehyde dehydrogenase (propanal, NADP)
   H2O + NADP+ + Propanal → 2 H+ + NADPH + Propionate (n-C3:0)  (cytosol)
   Genes: GDKLPKPP_01639

33. Acetate-CoA ligase (ADP-forming), EC 6.2.1.13
   ATP + CoA + Propionate (n-C3:0) → ADP + Phosphate + Propanoyl-CoA  (cytosol)
   Genes: GDKLPKPP_03504

34. 2-methylcitrate synthase, EC 2.3.3.5
   H2O + Oxaloacetate + Propanoyl-CoA → 2-Methylcitrate + CoA + H+  (cytosol)
   Genes: GDKLPKPP_01983

35. 2-methylcitrate dehydratase, EC 4.2.1.79
   2-Methylcitrate → Cis-2-Methylaconitate + H2O  (cytosol)
   Genes: GDKLPKPP_01982

36. 2-methylisocitrate dehydratase, EC 4.2.1.99
   Cis-2-Methylaconitate + H2O ⇌ Methylisocitrate  (cytosol)

37. Phosphate acetyltransferase, EC 2.3.1.222, 2.3.1.8
   Phosphate + Propanoyl-CoA → CoA + Propanoyl phosphate  (cytosol)
   Genes: GDKLPKPP_02638

38. Propionate kinase, EC 2.7.2.15
   ADP + Propanoyl phosphate ⇌ ATP + Propionate (n-C3:0)  (cytosol)
   Genes: GDKLPKPP_01067

39. Allantoate amidohydrolase, EC 3.5.3.9
   Allantoate + 2 H2O + 2 H+ → CO2 + 2 Ammonium + (-)-Ureidoglycolate  (cytosol)

40. Altronate hydrolase, EC 4.2.1.7
   D-Altronate → 2-Dehydro-3-deoxy-D-gluconate + H2O  (cytosol)
   Genes: GDKLPKPP_01816

41. 2-dehydro-3-deoxygluconokinase, EC 2.7.1.178, 2.7.1.45
   2-Dehydro-3-deoxy-D-gluconate + ATP → 2-Dehydro-3-deoxy-D-gluconate 6-phosphate + ADP + H+  (cytosol)
   Genes: GDKLPKPP_02994

42. N-acetyl-D-mannosamine kinase, EC 2.7.1.60
   N-Acetyl-D-mannosamine + ATP → N-Acetyl-D-mannosamine 6-phosphate + ADP + H+  (cytosol)
   Genes: GDKLPKPP_01964

43. L-arabinose isomerase, EC 5.3.1.4, 5.3.1.5
   L-Arabinose ⇌ L-Ribulose  (cytosol)
   Genes: GDKLPKPP_01333

44. L-ribulokinase (L-ribulose), EC 2.7.1.16
   ATP + L-Ribulose → ADP + H+ + L-Ribulose 5-phosphate  (cytosol)
   Genes: GDKLPKPP_01331

45. L-ribulose-phosphate 4-epimerase, EC 5.1.3.4
   L-Ribulose 5-phosphate ⇌ D-Xylulose 5-phosphate  (cytosol)
   Genes: GDKLPKPP_01332

46. 6-phospho-beta-glucosidase
   6-Phospho-beta-D-glucosyl-(1,4)-D-glucose + H2O → D-Glucose 6-phosphate + D-Glucose  (cytosol)
   Genes: GDKLPKPP_02552 or GDKLPKPP_03123 or GDKLPKPP_03543

47. 3,5-cyclic-nucleotide phosphodiesterase
   Cyclic diguanosine monophosphate + H2O → 5-Phosphoguanylyl(3->5)guanosine + H+  (cytosol)
   Genes: GDKLPKPP_00417 or GDKLPKPP_00969 or GDKLPKPP_01677 or GDKLPKPP_01855 or GDKLPKPP_02837 or GDKLPKPP_02883 or GDKLPKPP_03664 or GDKLPKPP_03704

48. Cytidine hydrolase, EC 3.2.2.3, 3.2.2.8
   Cytidine + H2O → Cytosine + D-Ribose  (cytosol)
   Genes: GDKLPKPP_03180

49. 2,5-diketo-D-gluconate reductase
   2,5-diketo-D-gluconate + H+ + NADPH → 2-Dehydro-L-gulonate + NADP+  (cytosol)

50. 2-Dehydro-L-gulonate reductase to gluconate (NADH)
   2-Dehydro-L-gulonate + H+ + NADH → D-Gluconate + NAD+  (cytosol)
   Genes: GDKLPKPP_01935

51. 2-Dehydro-L-gulonate reductase to gluconate (NADPH)
   2-Dehydro-L-gulonate + H+ + NADPH → D-Gluconate + NADP+  (cytosol)
   Genes: GDKLPKPP_01935

52. 2-dehydro-L-gulonate reductase (NADH)
   2-Dehydro-L-gulonate + H+ + NADH → L-Idonate + NAD+  (cytosol)
   Genes: GDKLPKPP_01935

53. L-idonate 5-dehydrogenase, EC 1.1.1.264, 1.1.1.366
   5-Dehydro-D-gluconate + H+ + NADH ⇌ L-Idonate + NAD+  (cytosol)

54. 2-dehydro-L-gulonate reductase (NADPH)
   2-Dehydro-L-gulonate + H+ + NADPH → L-Idonate + NADP+  (cytosol)
   Genes: GDKLPKPP_01935

55. 2,5-diketo-D-gluconate reductase (NADH)
   2,5-diketo-D-gluconate + H+ + NADH → 5-Dehydro-D-gluconate + NAD+  (cytosol)
   Genes: GDKLPKPP_01935

56. 2,5-diketo-D-gluconate reductase (NADPH), EC 1.1.1.215
   2,5-diketo-D-gluconate + H+ + NADPH → 5-Dehydro-D-gluconate + NADP+  (cytosol)
   Genes: GDKLPKPP_01935

57. Deoxyribokinase, EC 2.7.1.15
   ATP + Deoxyribose → 2-Deoxy-D-ribose 5-phosphate + ADP + H+  (cytosol)
   Genes: GDKLPKPP_02974

58. Deoxyribose-phosphate aldolase, EC 4.1.2.4
   2-Deoxy-D-ribose 5-phosphate → Acetaldehyde + Glyceraldehyde 3-phosphate  (cytosol)
   Genes: GDKLPKPP_02465

59. Aldehyde dehydrogenase (acetaldehyde, NAD), EC 1.2.1.3, 1.2.1.5
   Acetaldehyde + H2O + NAD+ → Acetate + 2 H+ + NADH  (cytosol)
   Genes: GDKLPKPP_01994 or GDKLPKPP_02610 or GDKLPKPP_03507

60. Aldehyde dehydrogenase (acetaldehyde, NADP), EC 1.2.1.-, 1.2.1.4, 1.2.1.5
   Acetaldehyde + H2O + NADP+ → Acetate + 2 H+ + NADPH  (cytosol)
   Genes: GDKLPKPP_00598 or GDKLPKPP_01639 or GDKLPKPP_02797

61. D-fructose 1-phosphate phosphatase
   D-Fructose 1-phosphate + H2O → D-Fructose + Phosphate  (cytosol)
   Genes: GDKLPKPP_02457

62. Beta-fructofuranosidase, EC 3.2.1.26
   H2O + Sucrose 6-phosphate → D-Fructose + D-Glucose 6-phosphate  (cytosol)
   Genes: GDKLPKPP_02602

63. Fructose-1-phosphate kinase, EC 2.7.1.56
   ATP + D-Fructose 1-phosphate → ADP + D-Fructose 1,6-bisphosphate + H+  (cytosol)
   Genes: GDKLPKPP_00385 or GDKLPKPP_03513

64. A-galactosidase (melibiose), EC 3.2.1.22
   H2O + Melibiose → D-Galactose + D-Glucose  (cytosol)
   Genes: GDKLPKPP_03534

65. Galactokinase, EC 2.7.1.6
   ATP + D-Galactose ⇌ ADP + Alpha-D-Galactose 1-phosphate + H+  (cytosol)
   Genes: GDKLPKPP_02585

66. Galactitol-1-phosphate dehydrogenase, EC 1.1.1.251
   Galactitol 1-phosphate + NAD+ ⇌ H+ + NADH + D-Tagatose 6-phosphate  (cytosol)
   Genes: GDKLPKPP_00550

67. Phosphofructokinase, EC 2.7.1.11, 2.7.1.144, 2.7.1.56
   ATP + D-Tagatose 6-phosphate → ADP + H+ + D-Tagatose 1,6-biphosphate  (cytosol)
   Genes: GDKLPKPP_01084

68. Glucuronate isomerase (D-glucuronate), EC 5.3.1.12
   D-Glucuronate ⇌ D-Fructuronate  (cytosol)
   Genes: GDKLPKPP_01819

69. Mannonate oxidoreductase, EC 1.1.1.57
   D-Mannonate + NAD+ ⇌ D-Fructuronate + H+ + NADH  (cytosol)

70. Glucuronate isomerase (D-galacturonate), EC 5.3.1.12
   D-Galacturonate ⇌ D-Tagaturonate  (cytosol)
   Genes: GDKLPKPP_01819

71. Tagaturonate reductase, EC 1.1.1.58
   D-Altronate + NAD+ ⇌ H+ + NADH + D-Tagaturonate  (cytosol)
   Genes: GDKLPKPP_01817

72. Hydroxypyruvate reductase (NADH), EC 1.1.1.26, 1.1.1.29, 1.1.1.81
   H+ + Hydroxypyruvate + NADH → (R)-Glycerate + NAD+  (cytosol)
   Genes: GDKLPKPP_01935

73. Tartronate semialdehyde reductase, EC 1.1.1.60
   2-Hydroxy-3-oxopropanoate + H+ + NADH ⇌ (R)-Glycerate + NAD+  (cytosol)
   Genes: GDKLPKPP_02496

74. Hydroxypyruvate reductase (NADPH), EC 1.1.1.79, 1.1.1.81
   H+ + Hydroxypyruvate + NADPH → (R)-Glycerate + NADP+  (cytosol)
   Genes: GDKLPKPP_01935

75. Acetyl-CoA:hexanoate-CoA transferase, EC 2.8.3.8
   Acetyl-CoA + Hexanoate (n-C6:0) → Acetate + Hexanoyl-CoA (n-C6:0CoA)  (cytosol)
   Genes: GDKLPKPP_03412 or GDKLPKPP_03413

76. B-galactosidase, EC 3.2.1.108, 3.2.1.23
   H2O + Lactose → D-Galactose + D-Glucose  (cytosol)
   Genes: GDKLPKPP_03167

77. Lactaldehyde dehydrogenase, EC 1.2.1.22
   H2O + L-Lactaldehyde + NAD+ → 2 H+ + L-Lactate + NADH  (cytosol)
   Genes: GDKLPKPP_01994 or GDKLPKPP_02610

78. Lacaldehyde reductase (S-propane-1,2-diol forming), EC 1.1.1.77
   H+ + L-Lactaldehyde + NADH ⇌ (S)-Propane-1,2-diol + NAD+  (cytosol)
   Genes: GDKLPKPP_00580 or GDKLPKPP_01810

79. 2-O-alpha-mannosyl-6-phosphate-D-glycerate hydrolase, EC 3.2.1.170
   H2O + 2(alpha-D-Mannosyl-6-phosphate)-D-glycerate → (R)-Glycerate + D-Mannose 6-phosphate  (cytosol)
   Genes: GDKLPKPP_02340

80. Mannose 6-phosphate phosphatase
   H2O + D-Mannose 6-phosphate → D-Mannose + Phosphate  (cytosol)
   Genes: GDKLPKPP_02457 or GDKLPKPP_02957

81. Hexokinase (D-mannose:ATP), EC 2.7.1.1, 2.7.1.7
   ATP + D-Mannose → ADP + H+ + D-Mannose 6-phosphate  (cytosol)

82. Phosphomannomutase, EC 5.4.2.8
   D-Mannose 1-phosphate ⇌ D-Mannose 6-phosphate  (cytosol)
   Genes: GDKLPKPP_00847

83. Maltodextrin phosphorylase (maltohexaose), EC 2.4.1.1
   Maltohexaose + Phosphate ⇌ D-Glucose 1-phosphate + Maltopentaose  (cytosol)

84. Maltodextrin glucosidase (maltopentaose), EC 3.2.1.20, 3.2.1.74
   H2O + Maltopentaose → D-Glucose + Maltotetraose  (cytosol)

85. Maltodextrin glucosidase (maltotetraose)
   H2O + Maltotetraose → D-Glucose + Maltotriose  (cytosol)

86. Maltodextrin glucosidase (maltotriose), EC 3.2.1.20
   H2O + Maltotriose → D-Glucose + Maltose  (cytosol)

87. Methylmalonyl-CoA mutase, EC 5.4.99.2
   Succinyl-CoA → (R)-Methylmalonyl-CoA  (cytosol)

88. Methylmalonyl-CoA epimerase, EC 5.1.99.1
   (R)-Methylmalonyl-CoA ⇌ (S)-Methylmalonyl-CoA  (cytosol)
   Genes: GDKLPKPP_01532

89. Methylmalonyl-CoA decarboxylase, EC 4.1.1.41, 4.1.1.9
   H+ + (S)-Methylmalonyl-CoA → CO2 + Propanoyl-CoA  (cytosol)

90. D-mannonate hydrolyase, EC 4.2.1.8
   D-Mannonate → 2-Dehydro-3-deoxy-D-gluconate + H2O  (cytosol)
   Genes: GDKLPKPP_02516

91. Phosphoglycolate phosphatase, EC 3.1.3.18
   2-Phosphoglycolate + H2O → Glycolate + Phosphate  (cytosol)
   Genes: GDKLPKPP_00858 or GDKLPKPP_03644

92. Trehalose-6-phosphate hydrolase, EC 3.2.1.122, 3.2.1.93
   H2O + Alpha,alpha'-Trehalose 6-phosphate → D-Glucose 6-phosphate + D-Glucose  (cytosol)
   Genes: GDKLPKPP_03217

93. UDPglucose 4-epimerase, EC 5.1.3.2
   UDPglucose ⇌ UDPgalactose  (cytosol)
   Genes: GDKLPKPP_01910 or GDKLPKPP_02586 or GDKLPKPP_03026 or GDKLPKPP_03291

94. Uridine hydrolase, EC 3.2.2.3
   H2O + Uridine → D-Ribose + Uracil  (cytosol)
   Genes: GDKLPKPP_03180

95. Xylose isomerase, EC 5.3.1.5
   D-Xylose ⇌ D-Xylulose  (cytosol)
   Genes: GDKLPKPP_01963

96. Xylulokinase, EC 2.7.1.17
   ATP + D-Xylulose → ADP + H+ + D-Xylulose 5-phosphate  (cytosol)
   Genes: GDKLPKPP_01962 or GDKLPKPP_03182

Genes: GDKLPKPP_01639, GDKLPKPP_01935, GDKLPKPP_02552, GDKLPKPP_03123, GDKLPKPP_03543, GDKLPKPP_03412, GDKLPKPP_03413, GDKLPKPP_03504, GDKLPKPP_02258, GDKLPKPP_03180, GDKLPKPP_03434, GDKLPKPP_03648, GDKLPKPP_00580, GDKLPKPP_01810, GDKLPKPP_01299, GDKLPKPP_01994, GDKLPKPP_02610, GDKLPKPP_03507, GDKLPKPP_00598, GDKLPKPP_02797, GDKLPKPP_00838, GDKLPKPP_03482, GDKLPKPP_01816, GDKLPKPP_01964, GDKLPKPP_01333, GDKLPKPP_00417, GDKLPKPP_00969, GDKLPKPP_01677, GDKLPKPP_01855, GDKLPKPP_02837, GDKLPKPP_02883, GDKLPKPP_03664, GDKLPKPP_03704, GDKLPKPP_02994, GDKLPKPP_03624, GDKLPKPP_02974, GDKLPKPP_02465, GDKLPKPP_02457, GDKLPKPP_02957, GDKLPKPP_02602, GDKLPKPP_00385, GDKLPKPP_03513, GDKLPKPP_01362, GDKLPKPP_03649, GDKLPKPP_02585, GDKLPKPP_03534, GDKLPKPP_00550, GDKLPKPP_02329, GDKLPKPP_00849, GDKLPKPP_01819, GDKLPKPP_01835, GDKLPKPP_03167, GDKLPKPP_02819, GDKLPKPP_03003, GDKLPKPP_02340, GDKLPKPP_01982, GDKLPKPP_01981, GDKLPKPP_01983, GDKLPKPP_01532, GDKLPKPP_02516, GDKLPKPP_01084, GDKLPKPP_00858, GDKLPKPP_03644, GDKLPKPP_02269, GDKLPKPP_00847, GDKLPKPP_01067, GDKLPKPP_02224, GDKLPKPP_02638, GDKLPKPP_01331, GDKLPKPP_01332, GDKLPKPP_01817, GDKLPKPP_03516, GDKLPKPP_03217, GDKLPKPP_02496, GDKLPKPP_01910, GDKLPKPP_02586, GDKLPKPP_03026, GDKLPKPP_03291, GDKLPKPP_01963, GDKLPKPP_01962, GDKLPKPP_03182